modelPP_hLF (edkerk/pcSecYeastSpecies): Reactions with no subsystem (part 35 of 115)
Organism: Komagataella phaffii GS115
18092 reactions and 849 genes.

7099. PAS_chr3_1199 Misfolding
   PAS_chr3_1199_folding -> PAS_chr3_1199_misfolding  (mitochondrion)

7100. PAS_chr3_1199 Misfolding
   PAS_chr3_1199_misfolding -> PAS_chr3_1199_subunit  (mitochondrion)

7101. PAS chr3 1201 ERAD misfold sec Kar2p complex
   14 ATP + 14 H2O + PAS_chr3_1201 -> 14 ADP + 14 Phosphate + 14 H+ + PAS_chr3_1201_misf  (endoplasmic reticulum)

7102. PAS_chr3_1201_ERAD2B
   PAS_chr3_1201_misf -> PAS_chr3_1201_misf_G1  (endoplasmic reticulum)

7103. PAS_chr3_1201_ER no real function3
   PAS_chr3_1201_misf_G1 -> PAS_chr3_1201_misf_G2  (endoplasmic reticulum)

7104. PAS_chr3_1201_ER no real function4
   PAS_chr3_1201_misf_G2 -> PAS_chr3_1201_misf_G3  (endoplasmic reticulum)

7105. PAS chr3 1201 GPImisfoldII
   PAS_chr3_1201_misf_G3 -> PAS_chr3_1201_misf_G4  (endoplasmic reticulum)

7106. PAS_chr3_1201_Survaliancecplx formation of misfoled protein_Yos9p_Hrd3p_Hrd1p_Usa1p_Der1p
   PAS_chr3_1201_misf_G4 -> PAS_chr3_1201_misf_G5  (endoplasmic reticulum)

7107. PAS_chr3_1201_cycle_accumulation
   PAS_chr3_1201_misf -> PAS_chr3_1201_misf2  (endoplasmic reticulum)

7108. PAS chr3 1201 cycle accumulation sec acc kar2p complex
   140 ATP + 140 H2O + PAS_chr3_1201_misf2 -> 140 ADP + 140 Phosphate + 140 H+ + PAS_chr3_1201_misfolding_acc  (endoplasmic reticulum)

7109. PAS chr3 1201 ERAD sec Dsk2p Rad23p Uba1p complex
   PAS_chr3_1201_misf_G6 -> PAS_chr3_1201_misfolding  (cytoplasm)

7110. PAS_chr3_1201_degradation_misfolding_c
   PAS_chr3_1201_misfolding -> PAS_chr3_1201_subunit  (cytoplasm)

7111. r_PAS_chr3_1201_subunit_degradation
   690 H2O + 690 ATP + PAS_chr3_1201_subunit -> 690 H+ + 690 Phosphate + 15 L-Glutamine + 15 L-Glutamate + 690 ADP + 14 L-Methionine + 52 L-Serine + 31 L-Alanine + 13 L-Aspartate + 42 Glycine + 20 L-Asparagine + 12 L-Arginine + 6 L-Tryptophan + 34 L-Phenylalanine + 25 L-Lysine + 15 L-Tyrosine + 33 L-Threonine + 9 L-Cysteine + 68 L-Leucine + 2 L-Histidine + 49 L-Valine + 23 L-Proline + 54 L-Isoleucine  (cytoplasm)

7112. PAS_chr3_1201_COPII_TransM_ERGL1B_sec_Sec12p_Sar1p_Sec23p_Sec24p_Bet1p_Bos1p_complex Pre budding complex forming for soluble proteins
   H2O + GTP + PAS_chr3_1201 -> Phosphate + H+ + GDP + PAS_chr3_1201_COP_coated  (endoplasmic reticulum)

7113. PAS_chr3_1201_COPII_TransM_ERGL1B_sec_Sec12p_Sar1p_Shl23p_Lst1p_Bet1p_Bos1p_complex Pre budding complex forming for soluble proteins
   H2O + GTP + PAS_chr3_1201 -> Phosphate + H+ + GDP + PAS_chr3_1201_COP_coated  (endoplasmic reticulum)

7114. PAS_chr3_1201 Mature
   PAS_chr3_1201 -> PAS_chr3_1201_mature  (Golgi)

7115. PAS chr3 1236 GPI G6 ERAD sec Dsk2p Rad23p Uba1p complex
   PAS_chr3_1236_GPI_G6_misf_G6 -> PAS_chr3_1236_misfolding  (cytoplasm)

7116. PAS_chr3_1236_degradation_misfolding_c
   PAS_chr3_1236_misfolding -> PAS_chr3_1236_subunit  (cytoplasm)

7117. r_PAS_chr3_1236_subunit_degradation
   228 H2O + 228 ATP + PAS_chr3_1236_subunit -> 228 H+ + 228 Phosphate + 2 L-Glutamine + 5 L-Glutamate + 228 ADP + 4 L-Methionine + 16 L-Serine + 20 L-Alanine + 4 L-Aspartate + 22 Glycine + 9 L-Asparagine + L-Arginine + 3 L-Tryptophan + 12 L-Phenylalanine + 6 L-Lysine + 4 L-Tyrosine + 9 L-Threonine + 3 L-Cysteine + 18 L-Leucine + 16 L-Valine + 3 L-Proline + 20 L-Isoleucine  (cytoplasm)

7118. PAS_chr3_1236_GPI_G6 Mature
   PAS_chr3_1236_GPI_G6 -> PAS_chr3_1236_GPI_G6_mature  (Golgi)

7119. PAS chr3 1250 ERAD misfold sec Kar2p complex
   9 ATP + 9 H2O + PAS_chr3_1250 -> 9 ADP + 9 Phosphate + 9 H+ + PAS_chr3_1250_misf  (endoplasmic reticulum)

7120. PAS_chr3_1250_ERAD2B
   PAS_chr3_1250_misf -> PAS_chr3_1250_misf_G1  (endoplasmic reticulum)

7121. PAS_chr3_1250_ER no real function3
   PAS_chr3_1250_misf_G1 -> PAS_chr3_1250_misf_G2  (endoplasmic reticulum)

7122. PAS_chr3_1250_ER no real function4
   PAS_chr3_1250_misf_G2 -> PAS_chr3_1250_misf_G3  (endoplasmic reticulum)

7123. PAS chr3 1250 GPImisfoldII
   PAS_chr3_1250_misf_G3 -> PAS_chr3_1250_misf_G4  (endoplasmic reticulum)

7124. PAS chr3 1250 sec Ubc6p Ubc7p Hrd1p Hrd3p Der1p complex
   PAS_chr3_1250_misf_G4 -> PAS_chr3_1250_misf_G5  (endoplasmic reticulum)

7125. PAS_chr3_1250_ERADM2_sec_Ubc6p_Ubc7p_Doa10p_complex
   PAS_chr3_1250_misf_G4 -> PAS_chr3_1250_misf_G5  (endoplasmic reticulum)

7126. PAS_chr3_1250_cycle_accumulation
   PAS_chr3_1250_misf -> PAS_chr3_1250_misf2  (endoplasmic reticulum)

7127. PAS chr3 1250 cycle accumulation sec acc kar2p complex
   90 ATP + 90 H2O + PAS_chr3_1250_misf2 -> 90 ADP + 90 Phosphate + 90 H+ + PAS_chr3_1250_misfolding_acc  (endoplasmic reticulum)

7128. PAS chr3 1250 ERAD sec Dsk2p Rad23p Uba1p complex
   PAS_chr3_1250_misf_G6 -> PAS_chr3_1250_misfolding  (cytoplasm)

7129. PAS_chr3_1250_degradation_misfolding_c
   PAS_chr3_1250_misfolding -> PAS_chr3_1250_subunit  (cytoplasm)

7130. r_PAS_chr3_1250_subunit_degradation
   470 H2O + 470 ATP + PAS_chr3_1250_subunit -> 470 H+ + 470 Phosphate + 16 L-Glutamine + 10 L-Glutamate + 470 ADP + 10 L-Methionine + 30 L-Serine + 23 L-Alanine + 10 L-Aspartate + 14 Glycine + 18 L-Asparagine + 9 L-Arginine + 7 L-Tryptophan + 44 L-Phenylalanine + 23 L-Lysine + 14 L-Tyrosine + 14 L-Threonine + 6 L-Cysteine + 40 L-Leucine + 8 L-Histidine + 22 L-Valine + 18 L-Proline + 27 L-Isoleucine  (cytoplasm)

7131. PAS_chr3_1250_COPII_TransM_ERGL1B_sec_Sec12p_Sar1p_Sec23p_Sec24p_Bet1p_Bos1p_complex Pre budding complex forming for soluble proteins
   H2O + GTP + PAS_chr3_1250 -> Phosphate + H+ + GDP + PAS_chr3_1250_COP_coated  (endoplasmic reticulum)

7132. PAS_chr3_1250_COPII_TransM_ERGL1B_sec_Sec12p_Sar1p_Shl23p_Lst1p_Bet1p_Bos1p_complex Pre budding complex forming for soluble proteins
   H2O + GTP + PAS_chr3_1250 -> Phosphate + H+ + GDP + PAS_chr3_1250_COP_coated  (endoplasmic reticulum)

7133. PAS_chr3_1250 Mature
   PAS_chr3_1250 -> PAS_chr3_1250_mature  (Golgi)

7134. PAS_chr4_0005_degradation_misfolding_c
   PAS_chr4_0005_misfolding -> PAS_chr4_0005_subunit  (cytoplasm)

7135. r_PAS_chr4_0005_subunit_degradation
   1032 H2O + 1032 ATP + PAS_chr4_0005_subunit -> 1032 H+ + 1032 Phosphate + 27 L-Glutamine + 26 L-Glutamate + 1032 ADP + 14 L-Methionine + 49 L-Serine + 49 L-Alanine + 30 L-Aspartate + 51 Glycine + 42 L-Asparagine + 27 L-Arginine + 28 L-Tryptophan + 67 L-Phenylalanine + 31 L-Lysine + 40 L-Tyrosine + 57 L-Threonine + 7 L-Cysteine + 73 L-Leucine + 12 L-Histidine + 60 L-Valine + 41 L-Proline + 64 L-Isoleucine  (cytoplasm)

7136. PAS chr4 0005 M8 GLNG Golgi N linked glycosylation I sec Och1p complex
   2 GDP-D-mannose + PAS_chr4_0005_M8 -> 2 GDP + PAS_chr4_0005_M8_GNG_G1  (Golgi)

7137. PAS chr4 0005 M8 GLNG Golgi N linked glycosylation II sec MPOLI complex
   3.6 GDP-D-mannose + PAS_chr4_0005_M8_GNG_G1 -> 3.6 GDP + PAS_chr4_0005_M8_GNG_G2  (Golgi)

7138. PAS chr4 0005 M8 GLNG Golgi N linked glycosylation III sec MPoLII complex
   12 GDP-D-mannose + PAS_chr4_0005_M8_GNG_G2 -> 12 GDP + PAS_chr4_0005_M8_GNG_G3  (Golgi)

7139. PAS chr4 0005 M8 GLNG Golgi N linked glycosylation II sec Mnn2pA complex
   0.4 GDP-D-mannose + PAS_chr4_0005_M8_GNG_G3 -> 0.4 GDP + PAS_chr4_0005_M8_GNG_G4  (Golgi)

7140. PAS_chr4_0005_M8_GNG_G4 Mature
   PAS_chr4_0005_M8_GNG_G4 -> PAS_chr4_0005_M8_GNG_G4_mature  (Golgi)

7141. PAS chr4 0005 M8 GLNG Golgi N linked glycosylation II sec Mnn2pB complex
   0.4 GDP-D-mannose + PAS_chr4_0005_M8_GNG_G3 -> 0.4 GDP + PAS_chr4_0005_M8_GNG_G4  (Golgi)

7142. PAS chr4 0005 M8 GLNG Golgi N linked glycosylation II sec Mnn2pC complex
   0.4 GDP-D-mannose + PAS_chr4_0005_M8_GNG_G3 -> 0.4 GDP + PAS_chr4_0005_M8_GNG_G4  (Golgi)

7143. PAS_chr4_0008_degradation_misfolding_c
   PAS_chr4_0008_misfolding -> PAS_chr4_0008_subunit  (cytoplasm)

7144. r_PAS_chr4_0008_subunit_degradation
   657 H2O + 657 ATP + PAS_chr4_0008_subunit -> 657 H+ + 657 Phosphate + 18 L-Glutamine + 28 L-Glutamate + 657 ADP + 11 L-Methionine + 37 L-Serine + 25 L-Alanine + 24 L-Aspartate + 31 Glycine + 23 L-Asparagine + 25 L-Arginine + 21 L-Tryptophan + 26 L-Phenylalanine + 20 L-Lysine + 12 L-Tyrosine + 32 L-Threonine + 9 L-Cysteine + 41 L-Leucine + 12 L-Histidine + 41 L-Valine + 18 L-Proline + 53 L-Isoleucine  (cytoplasm)

7145. PAS chr4 0008 M8 GLNG Golgi N linked glycosylation I sec Och1p complex
   GDP-D-mannose + PAS_chr4_0008_M8 -> GDP + PAS_chr4_0008_M8_GNG_G1  (Golgi)

7146. PAS chr4 0008 M8 GLNG Golgi N linked glycosylation II sec MPOLI complex
   1.8 GDP-D-mannose + PAS_chr4_0008_M8_GNG_G1 -> 1.8 GDP + PAS_chr4_0008_M8_GNG_G2  (Golgi)

7147. PAS chr4 0008 M8 GLNG Golgi N linked glycosylation III sec MPoLII complex
   6 GDP-D-mannose + PAS_chr4_0008_M8_GNG_G2 -> 6 GDP + PAS_chr4_0008_M8_GNG_G3  (Golgi)

7148. PAS chr4 0008 M8 GLNG Golgi N linked glycosylation II sec Mnn2pA complex
   0.2 GDP-D-mannose + PAS_chr4_0008_M8_GNG_G3 -> 0.2 GDP + PAS_chr4_0008_M8_GNG_G4  (Golgi)

7149. PAS_chr4_0008_M8_GNG_G4 Mature
   PAS_chr4_0008_M8_GNG_G4 -> PAS_chr4_0008_M8_GNG_G4_mature  (Golgi)

7150. PAS chr4 0008 M8 GLNG Golgi N linked glycosylation II sec Mnn2pB complex
   0.2 GDP-D-mannose + PAS_chr4_0008_M8_GNG_G3 -> 0.2 GDP + PAS_chr4_0008_M8_GNG_G4  (Golgi)

7151. PAS chr4 0008 M8 GLNG Golgi N linked glycosylation II sec Mnn2pC complex
   0.2 GDP-D-mannose + PAS_chr4_0008_M8_GNG_G3 -> 0.2 GDP + PAS_chr4_0008_M8_GNG_G4  (Golgi)

7152. PAS_chr4_0011 folding into vm
   PAS_chr4_0011_peptide -> PAS_chr4_0011_folding  (vacuolar membrane)

7153. PAS_chr4_0011 Misfolding
   PAS_chr4_0011_folding -> PAS_chr4_0011_misfolding  (vacuolar membrane)

7154. PAS_chr4_0011 Misfolding
   PAS_chr4_0011_misfolding -> PAS_chr4_0011_subunit  (vacuolar membrane)

7155. PAS_chr4_0018 folding into m
   PAS_chr4_0018_peptide -> PAS_chr4_0018_folding  (mitochondrion)

7156. PAS_chr4_0018 Misfolding
   PAS_chr4_0018_folding -> PAS_chr4_0018_misfolding  (mitochondrion)

7157. PAS_chr4_0018 Misfolding
   PAS_chr4_0018_misfolding -> PAS_chr4_0018_subunit  (mitochondrion)

7158. PAS_chr4_0021_degradation_misfolding_c
   PAS_chr4_0021_misfolding -> PAS_chr4_0021_subunit  (cytoplasm)

7159. r_PAS_chr4_0021_subunit_degradation
   672 H2O + 672 ATP + PAS_chr4_0021_subunit -> 672 H+ + 672 Phosphate + 14 L-Glutamine + 39 L-Glutamate + 672 ADP + 9 L-Methionine + 49 L-Serine + 25 L-Alanine + 28 L-Aspartate + 45 Glycine + 20 L-Asparagine + 12 L-Arginine + 5 L-Tryptophan + 21 L-Phenylalanine + 36 L-Lysine + 17 L-Tyrosine + 35 L-Threonine + 11 L-Cysteine + 53 L-Leucine + 10 L-Histidine + 38 L-Valine + 31 L-Proline + 20 L-Isoleucine  (cytoplasm)

7160. PAS chr4 0021 M8 GLNG Golgi N linked glycosylation I sec Och1p complex
   GDP-D-mannose + PAS_chr4_0021_M8 -> GDP + PAS_chr4_0021_M8_GNG_G1  (Golgi)

7161. PAS chr4 0021 M8 GLNG Golgi N linked glycosylation II sec MPOLI complex
   1.8 GDP-D-mannose + PAS_chr4_0021_M8_GNG_G1 -> 1.8 GDP + PAS_chr4_0021_M8_GNG_G2  (Golgi)

7162. PAS chr4 0021 M8 GLNG Golgi N linked glycosylation III sec MPoLII complex
   6 GDP-D-mannose + PAS_chr4_0021_M8_GNG_G2 -> 6 GDP + PAS_chr4_0021_M8_GNG_G3  (Golgi)

7163. PAS chr4 0021 M8 GLNG Golgi N linked glycosylation II sec Mnn2pA complex
   0.2 GDP-D-mannose + PAS_chr4_0021_M8_GNG_G3 -> 0.2 GDP + PAS_chr4_0021_M8_GNG_G4  (Golgi)

7164. PAS_chr4_0021_M8_GNG_G4 Mature
   PAS_chr4_0021_M8_GNG_G4 -> PAS_chr4_0021_M8_GNG_G4_mature  (Golgi)

7165. PAS chr4 0021 M8 GLNG Golgi N linked glycosylation II sec Mnn2pB complex
   0.2 GDP-D-mannose + PAS_chr4_0021_M8_GNG_G3 -> 0.2 GDP + PAS_chr4_0021_M8_GNG_G4  (Golgi)

7166. PAS chr4 0021 M8 GLNG Golgi N linked glycosylation II sec Mnn2pC complex
   0.2 GDP-D-mannose + PAS_chr4_0021_M8_GNG_G3 -> 0.2 GDP + PAS_chr4_0021_M8_GNG_G4  (Golgi)

7167. PAS_chr4_0052_degradation_misfolding_c
   PAS_chr4_0052_misfolding -> PAS_chr4_0052_subunit  (cytoplasm)

7168. r_PAS_chr4_0052_subunit_degradation
   546 H2O + 546 ATP + PAS_chr4_0052_subunit -> 546 H+ + 546 Phosphate + 14 L-Glutamine + 19 L-Glutamate + 546 ADP + 13 L-Methionine + 25 L-Serine + 23 L-Alanine + 15 L-Aspartate + 33 Glycine + 20 L-Asparagine + 16 L-Arginine + 16 L-Tryptophan + 31 L-Phenylalanine + 20 L-Lysine + 22 L-Tyrosine + 30 L-Threonine + 4 L-Cysteine + 34 L-Leucine + 17 L-Histidine + 28 L-Valine + 16 L-Proline + 25 L-Isoleucine  (cytoplasm)

7169. PAS chr4 0052 M8 GLNG Golgi N linked glycosylation I sec Och1p complex
   3 GDP-D-mannose + PAS_chr4_0052_M8 -> 3 GDP + PAS_chr4_0052_M8_GNG_G1  (Golgi)

7170. PAS chr4 0052 M8 GLNG Golgi N linked glycosylation II sec MPOLI complex
   5.4 GDP-D-mannose + PAS_chr4_0052_M8_GNG_G1 -> 5.4 GDP + PAS_chr4_0052_M8_GNG_G2  (Golgi)

7171. PAS chr4 0052 M8 GLNG Golgi N linked glycosylation III sec MPoLII complex
   18 GDP-D-mannose + PAS_chr4_0052_M8_GNG_G2 -> 18 GDP + PAS_chr4_0052_M8_GNG_G3  (Golgi)

7172. PAS chr4 0052 M8 GLNG Golgi N linked glycosylation II sec Mnn2pA complex
   0.6 GDP-D-mannose + PAS_chr4_0052_M8_GNG_G3 -> 0.6 GDP + PAS_chr4_0052_M8_GNG_G4  (Golgi)

7173. PAS_chr4_0052_M8_GNG_G4 Mature
   PAS_chr4_0052_M8_GNG_G4 -> PAS_chr4_0052_M8_GNG_G4_mature  (Golgi)

7174. PAS chr4 0052 M8 GLNG Golgi N linked glycosylation II sec Mnn2pB complex
   0.6 GDP-D-mannose + PAS_chr4_0052_M8_GNG_G3 -> 0.6 GDP + PAS_chr4_0052_M8_GNG_G4  (Golgi)

7175. PAS chr4 0052 M8 GLNG Golgi N linked glycosylation II sec Mnn2pC complex
   0.6 GDP-D-mannose + PAS_chr4_0052_M8_GNG_G3 -> 0.6 GDP + PAS_chr4_0052_M8_GNG_G4  (Golgi)

7176. PAS chr4 0055 ERAD misfold sec Kar2p complex
   14 ATP + 14 H2O + PAS_chr4_0055 -> 14 ADP + 14 Phosphate + 14 H+ + PAS_chr4_0055_misf  (endoplasmic reticulum)

7177. PAS_chr4_0055_ERAD2B
   PAS_chr4_0055_misf -> PAS_chr4_0055_misf_G1  (endoplasmic reticulum)

7178. PAS_chr4_0055_ER no real function3
   PAS_chr4_0055_misf_G1 -> PAS_chr4_0055_misf_G2  (endoplasmic reticulum)

7179. PAS_chr4_0055_ER no real function4
   PAS_chr4_0055_misf_G2 -> PAS_chr4_0055_misf_G3  (endoplasmic reticulum)

7180. PAS chr4 0055 GPImisfoldII
   PAS_chr4_0055_misf_G3 -> PAS_chr4_0055_misf_G4  (endoplasmic reticulum)

7181. PAS_chr4_0055_Survaliancecplx formation of misfoled protein_Yos9p_Hrd3p_Hrd1p_Usa1p_Der1p
   PAS_chr4_0055_misf_G4 -> PAS_chr4_0055_misf_G5  (endoplasmic reticulum)

7182. PAS_chr4_0055_cycle_accumulation
   PAS_chr4_0055_misf -> PAS_chr4_0055_misf2  (endoplasmic reticulum)

7183. PAS chr4 0055 cycle accumulation sec acc kar2p complex
   140 ATP + 140 H2O + PAS_chr4_0055_misf2 -> 140 ADP + 140 Phosphate + 140 H+ + PAS_chr4_0055_misfolding_acc  (endoplasmic reticulum)

7184. PAS chr4 0055 ERAD sec Dsk2p Rad23p Uba1p complex
   PAS_chr4_0055_misf_G6 -> PAS_chr4_0055_misfolding  (cytoplasm)

7185. PAS_chr4_0055_degradation_misfolding_c
   PAS_chr4_0055_misfolding -> PAS_chr4_0055_subunit  (cytoplasm)

7186. r_PAS_chr4_0055_subunit_degradation
   700 H2O + 700 ATP + PAS_chr4_0055_subunit -> 700 H+ + 700 Phosphate + 19 L-Glutamine + 23 L-Glutamate + 700 ADP + 13 L-Methionine + 51 L-Serine + 28 L-Alanine + 30 L-Aspartate + 31 Glycine + 31 L-Asparagine + 13 L-Arginine + 3 L-Tryptophan + 34 L-Phenylalanine + 55 L-Lysine + 14 L-Tyrosine + 24 L-Threonine + 4 L-Cysteine + 58 L-Leucine + 16 L-Histidine + 30 L-Valine + 25 L-Proline + 38 L-Isoleucine  (cytoplasm)

7187. PAS_chr4_0055_COPII_TransM_ERGL1B_sec_Sec12p_Sar1p_Sec23p_Sec24p_Bet1p_Bos1p_complex Pre budding complex forming for soluble proteins
   H2O + GTP + PAS_chr4_0055 -> Phosphate + H+ + GDP + PAS_chr4_0055_COP_coated  (endoplasmic reticulum)

7188. PAS_chr4_0055_COPII_TransM_ERGL1B_sec_Sec12p_Sar1p_Shl23p_Lst1p_Bet1p_Bos1p_complex Pre budding complex forming for soluble proteins
   H2O + GTP + PAS_chr4_0055 -> Phosphate + H+ + GDP + PAS_chr4_0055_COP_coated  (endoplasmic reticulum)

7189. PAS_chr4_0055 Mature
   PAS_chr4_0055 -> PAS_chr4_0055_mature  (Golgi)

7190. PAS_chr4_0063_degradation_misfolding_c
   PAS_chr4_0063_misfolding -> PAS_chr4_0063_subunit  (cytoplasm)

7191. r_PAS_chr4_0063_subunit_degradation
   596 H2O + 596 ATP + PAS_chr4_0063_subunit -> 596 H+ + 596 Phosphate + 15 L-Glutamine + 13 L-Glutamate + 596 ADP + 16 L-Methionine + 20 L-Serine + 33 L-Alanine + 20 L-Aspartate + 30 Glycine + 14 L-Asparagine + 12 L-Arginine + 16 L-Tryptophan + 38 L-Phenylalanine + 24 L-Lysine + 37 L-Tyrosine + 27 L-Threonine + 10 L-Cysteine + 53 L-Leucine + 13 L-Histidine + 20 L-Valine + 23 L-Proline + 26 L-Isoleucine  (cytoplasm)

7192. PAS chr4 0063 M8 GLNG Golgi N linked glycosylation I sec Och1p complex
   GDP-D-mannose + PAS_chr4_0063_M8 -> GDP + PAS_chr4_0063_M8_GNG_G1  (Golgi)

7193. PAS chr4 0063 M8 GLNG Golgi N linked glycosylation II sec MPOLI complex
   1.8 GDP-D-mannose + PAS_chr4_0063_M8_GNG_G1 -> 1.8 GDP + PAS_chr4_0063_M8_GNG_G2  (Golgi)

7194. PAS chr4 0063 M8 GLNG Golgi N linked glycosylation III sec MPoLII complex
   6 GDP-D-mannose + PAS_chr4_0063_M8_GNG_G2 -> 6 GDP + PAS_chr4_0063_M8_GNG_G3  (Golgi)

7195. PAS chr4 0063 M8 GLNG Golgi N linked glycosylation II sec Mnn2pA complex
   0.2 GDP-D-mannose + PAS_chr4_0063_M8_GNG_G3 -> 0.2 GDP + PAS_chr4_0063_M8_GNG_G4  (Golgi)

7196. PAS_chr4_0063_M8_GNG_G4 Mature
   PAS_chr4_0063_M8_GNG_G4 -> PAS_chr4_0063_M8_GNG_G4_mature  (Golgi)

7197. PAS chr4 0063 M8 GLNG Golgi N linked glycosylation II sec Mnn2pB complex
   0.2 GDP-D-mannose + PAS_chr4_0063_M8_GNG_G3 -> 0.2 GDP + PAS_chr4_0063_M8_GNG_G4  (Golgi)

7198. PAS chr4 0063 M8 GLNG Golgi N linked glycosylation II sec Mnn2pC complex
   0.2 GDP-D-mannose + PAS_chr4_0063_M8_GNG_G3 -> 0.2 GDP + PAS_chr4_0063_M8_GNG_G4  (Golgi)

7199. PAS_chr4_0101 folding into m
   PAS_chr4_0101_peptide -> PAS_chr4_0101_folding  (mitochondrion)

7200. PAS_chr4_0101 Misfolding
   PAS_chr4_0101_folding -> PAS_chr4_0101_misfolding  (mitochondrion)

7201. PAS_chr4_0101 Misfolding
   PAS_chr4_0101_misfolding -> PAS_chr4_0101_subunit  (mitochondrion)

7202. PAS_chr4_0111_degradation_misfolding_c
   PAS_chr4_0111_misfolding -> PAS_chr4_0111_subunit  (cytoplasm)

7203. r_PAS_chr4_0111_subunit_degradation
   677 H2O + 677 ATP + PAS_chr4_0111_subunit -> 677 H+ + 677 Phosphate + 12 L-Glutamine + 15 L-Glutamate + 677 ADP + 8 L-Methionine + 50 L-Serine + 36 L-Alanine + 12 L-Aspartate + 36 Glycine + 19 L-Asparagine + 22 L-Arginine + 6 L-Tryptophan + 42 L-Phenylalanine + 16 L-Lysine + 29 L-Tyrosine + 25 L-Threonine + 8 L-Cysteine + 67 L-Leucine + 9 L-Histidine + 41 L-Valine + 21 L-Proline + 48 L-Isoleucine  (cytoplasm)

7204. PAS chr4 0111 M8 GLNG Golgi N linked glycosylation I sec Och1p complex
   2 GDP-D-mannose + PAS_chr4_0111_M8 -> 2 GDP + PAS_chr4_0111_M8_GNG_G1  (Golgi)

7205. PAS chr4 0111 M8 GLNG Golgi N linked glycosylation II sec MPOLI complex
   3.6 GDP-D-mannose + PAS_chr4_0111_M8_GNG_G1 -> 3.6 GDP + PAS_chr4_0111_M8_GNG_G2  (Golgi)

7206. PAS chr4 0111 M8 GLNG Golgi N linked glycosylation III sec MPoLII complex
   12 GDP-D-mannose + PAS_chr4_0111_M8_GNG_G2 -> 12 GDP + PAS_chr4_0111_M8_GNG_G3  (Golgi)

7207. PAS chr4 0111 M8 GLNG Golgi N linked glycosylation II sec Mnn2pA complex
   0.4 GDP-D-mannose + PAS_chr4_0111_M8_GNG_G3 -> 0.4 GDP + PAS_chr4_0111_M8_GNG_G4  (Golgi)

7208. PAS_chr4_0111_M8_GNG_G4 Mature
   PAS_chr4_0111_M8_GNG_G4 -> PAS_chr4_0111_M8_GNG_G4_mature  (Golgi)

7209. PAS chr4 0111 M8 GLNG Golgi N linked glycosylation II sec Mnn2pB complex
   0.4 GDP-D-mannose + PAS_chr4_0111_M8_GNG_G3 -> 0.4 GDP + PAS_chr4_0111_M8_GNG_G4  (Golgi)

7210. PAS chr4 0111 M8 GLNG Golgi N linked glycosylation II sec Mnn2pC complex
   0.4 GDP-D-mannose + PAS_chr4_0111_M8_GNG_G3 -> 0.4 GDP + PAS_chr4_0111_M8_GNG_G4  (Golgi)

7211. PAS_chr4_0120 folding into m
   PAS_chr4_0120_peptide -> PAS_chr4_0120_folding  (mitochondrion)

7212. PAS_chr4_0120 Misfolding
   PAS_chr4_0120_folding -> PAS_chr4_0120_misfolding  (mitochondrion)

7213. PAS_chr4_0120 Misfolding
   PAS_chr4_0120_misfolding -> PAS_chr4_0120_subunit  (mitochondrion)

7214. PAS_chr4_0122 folding into m
   PAS_chr4_0122_peptide -> PAS_chr4_0122_folding  (mitochondrion)

7215. PAS_chr4_0122 Misfolding
   PAS_chr4_0122_folding -> PAS_chr4_0122_misfolding  (mitochondrion)

7216. PAS_chr4_0122 Misfolding
   PAS_chr4_0122_misfolding -> PAS_chr4_0122_subunit  (mitochondrion)

7217. PAS_chr4_0138 folding into m
   PAS_chr4_0138_peptide -> PAS_chr4_0138_folding  (mitochondrion)

7218. PAS_chr4_0138 Misfolding
   PAS_chr4_0138_folding -> PAS_chr4_0138_misfolding  (mitochondrion)

7219. PAS_chr4_0138 Misfolding
   PAS_chr4_0138_misfolding -> PAS_chr4_0138_subunit  (mitochondrion)

7220. PAS_chr4_0142 folding into m
   PAS_chr4_0142_peptide -> PAS_chr4_0142_folding  (mitochondrion)

7221. PAS_chr4_0142 Misfolding
   PAS_chr4_0142_folding -> PAS_chr4_0142_misfolding  (mitochondrion)

7222. PAS_chr4_0142 Misfolding
   PAS_chr4_0142_misfolding -> PAS_chr4_0142_subunit  (mitochondrion)

7223. PAS_chr4_0149_degradation_misfolding_c
   PAS_chr4_0149_misfolding -> PAS_chr4_0149_subunit  (cytoplasm)

7224. r_PAS_chr4_0149_subunit_degradation
   332 H2O + 332 ATP + PAS_chr4_0149_subunit -> 332 H+ + 332 Phosphate + 9 L-Glutamine + 15 L-Glutamate + 332 ADP + 7 L-Methionine + 13 L-Serine + 13 L-Alanine + 12 L-Aspartate + 19 Glycine + 16 L-Asparagine + 11 L-Arginine + L-Tryptophan + 11 L-Phenylalanine + 19 L-Lysine + 8 L-Tyrosine + 18 L-Threonine + 2 L-Cysteine + 26 L-Leucine + 2 L-Histidine + 17 L-Valine + 18 L-Proline + 20 L-Isoleucine  (cytoplasm)

7225. PAS chr4 0149 M8 GLNG Golgi N linked glycosylation I sec Och1p complex
   2 GDP-D-mannose + PAS_chr4_0149_M8 -> 2 GDP + PAS_chr4_0149_M8_GNG_G1  (Golgi)

7226. PAS chr4 0149 M8 GLNG Golgi N linked glycosylation II sec MPOLI complex
   3.6 GDP-D-mannose + PAS_chr4_0149_M8_GNG_G1 -> 3.6 GDP + PAS_chr4_0149_M8_GNG_G2  (Golgi)

7227. PAS chr4 0149 M8 GLNG Golgi N linked glycosylation III sec MPoLII complex
   12 GDP-D-mannose + PAS_chr4_0149_M8_GNG_G2 -> 12 GDP + PAS_chr4_0149_M8_GNG_G3  (Golgi)

7228. PAS chr4 0149 M8 GLNG Golgi N linked glycosylation II sec Mnn2pA complex
   0.4 GDP-D-mannose + PAS_chr4_0149_M8_GNG_G3 -> 0.4 GDP + PAS_chr4_0149_M8_GNG_G4  (Golgi)

7229. PAS_chr4_0149_M8_GNG_G4 Mature
   PAS_chr4_0149_M8_GNG_G4 -> PAS_chr4_0149_M8_GNG_G4_mature  (Golgi)

7230. PAS chr4 0149 M8 GLNG Golgi N linked glycosylation II sec Mnn2pB complex
   0.4 GDP-D-mannose + PAS_chr4_0149_M8_GNG_G3 -> 0.4 GDP + PAS_chr4_0149_M8_GNG_G4  (Golgi)

7231. PAS chr4 0149 M8 GLNG Golgi N linked glycosylation II sec Mnn2pC complex
   0.4 GDP-D-mannose + PAS_chr4_0149_M8_GNG_G3 -> 0.4 GDP + PAS_chr4_0149_M8_GNG_G4  (Golgi)

7232. PAS_chr4_0152 folding into p
   PAS_chr4_0152_peptide -> PAS_chr4_0152_folding  (peroxisome)

7233. PAS_chr4_0152 Misfolding
   PAS_chr4_0152_folding -> PAS_chr4_0152_misfolding  (peroxisome)

7234. PAS_chr4_0152 Misfolding
   PAS_chr4_0152_misfolding -> PAS_chr4_0152_subunit  (peroxisome)

7235. PAS_chr4_0153_degradation_misfolding_c
   PAS_chr4_0153_misfolding -> PAS_chr4_0153_subunit  (cytoplasm)

7236. r_PAS_chr4_0153_subunit_degradation
   796 H2O + 796 ATP + PAS_chr4_0153_subunit -> 796 H+ + 796 Phosphate + 22 L-Glutamine + 38 L-Glutamate + 796 ADP + 7 L-Methionine + 62 L-Serine + 32 L-Alanine + 45 L-Aspartate + 52 Glycine + 44 L-Asparagine + 21 L-Arginine + 15 L-Tryptophan + 38 L-Phenylalanine + 9 L-Lysine + 20 L-Tyrosine + 50 L-Threonine + 8 L-Cysteine + 52 L-Leucine + 6 L-Histidine + 31 L-Valine + 28 L-Proline + 34 L-Isoleucine  (cytoplasm)

7237. PAS chr4 0153 GPI G6 M8 GLNG Golgi N linked glycosylation I sec Och1p complex
   5 GDP-D-mannose + PAS_chr4_0153_GPI_G6_M8 -> 5 GDP + PAS_chr4_0153_GPI_G6_M8_GNG_G1  (Golgi)

7238. PAS chr4 0153 GPI G6 M8 GLNG Golgi N linked glycosylation II sec MPOLI complex
   9 GDP-D-mannose + PAS_chr4_0153_GPI_G6_M8_GNG_G1 -> 9 GDP + PAS_chr4_0153_GPI_G6_M8_GNG_G2  (Golgi)

7239. PAS chr4 0153 GPI G6 M8 GLNG Golgi N linked glycosylation III sec MPoLII complex
   30 GDP-D-mannose + PAS_chr4_0153_GPI_G6_M8_GNG_G2 -> 30 GDP + PAS_chr4_0153_GPI_G6_M8_GNG_G3  (Golgi)

7240. PAS chr4 0153 GPI G6 M8 GLNG Golgi N linked glycosylation II sec Mnn2pA complex
   GDP-D-mannose + PAS_chr4_0153_GPI_G6_M8_GNG_G3 -> GDP + PAS_chr4_0153_GPI_G6_M8_GNG_G4  (Golgi)

7241. PAS_chr4_0153_GPI_G6_M8_GNG_G4 Mature
   PAS_chr4_0153_GPI_G6_M8_GNG_G4 -> PAS_chr4_0153_GPI_G6_M8_GNG_G4_mature  (Golgi)

7242. PAS chr4 0153 GPI G6 M8 GLNG Golgi N linked glycosylation II sec Mnn2pB complex
   GDP-D-mannose + PAS_chr4_0153_GPI_G6_M8_GNG_G3 -> GDP + PAS_chr4_0153_GPI_G6_M8_GNG_G4  (Golgi)

7243. PAS chr4 0153 GPI G6 M8 GLNG Golgi N linked glycosylation II sec Mnn2pC complex
   GDP-D-mannose + PAS_chr4_0153_GPI_G6_M8_GNG_G3 -> GDP + PAS_chr4_0153_GPI_G6_M8_GNG_G4  (Golgi)

7244. PAS_chr4_0178 folding into n
   PAS_chr4_0178_peptide -> PAS_chr4_0178_folding  (nucleus)

7245. PAS_chr4_0178 Misfolding
   PAS_chr4_0178_folding -> PAS_chr4_0178_misfolding  (nucleus)

7246. PAS_chr4_0178 Misfolding
   PAS_chr4_0178_misfolding -> PAS_chr4_0178_subunit  (nucleus)

7247. PAS_chr4_0198_degradation_misfolding_c
   PAS_chr4_0198_misfolding -> PAS_chr4_0198_subunit  (cytoplasm)

7248. r_PAS_chr4_0198_subunit_degradation
   239 H2O + 239 ATP + PAS_chr4_0198_subunit -> 239 H+ + 239 Phosphate + 5 L-Glutamine + 10 L-Glutamate + 239 ADP + 7 L-Methionine + 8 L-Serine + 16 L-Alanine + 10 L-Aspartate + 16 Glycine + 10 L-Asparagine + 3 L-Arginine + 5 L-Tryptophan + 10 L-Phenylalanine + 9 L-Lysine + 10 L-Tyrosine + 14 L-Threonine + 20 L-Leucine + 7 L-Histidine + 5 L-Valine + 8 L-Proline + 12 L-Isoleucine  (cytoplasm)

7249. PAS chr4 0198 M8 GLNG Golgi N linked glycosylation I sec Och1p complex
   GDP-D-mannose + PAS_chr4_0198_M8 -> GDP + PAS_chr4_0198_M8_GNG_G1  (Golgi)

7250. PAS chr4 0198 M8 GLNG Golgi N linked glycosylation II sec MPOLI complex
   1.8 GDP-D-mannose + PAS_chr4_0198_M8_GNG_G1 -> 1.8 GDP + PAS_chr4_0198_M8_GNG_G2  (Golgi)

7251. PAS chr4 0198 M8 GLNG Golgi N linked glycosylation III sec MPoLII complex
   6 GDP-D-mannose + PAS_chr4_0198_M8_GNG_G2 -> 6 GDP + PAS_chr4_0198_M8_GNG_G3  (Golgi)

7252. PAS chr4 0198 M8 GLNG Golgi N linked glycosylation II sec Mnn2pA complex
   0.2 GDP-D-mannose + PAS_chr4_0198_M8_GNG_G3 -> 0.2 GDP + PAS_chr4_0198_M8_GNG_G4  (Golgi)

7253. PAS_chr4_0198_M8_GNG_G4 Mature
   PAS_chr4_0198_M8_GNG_G4 -> PAS_chr4_0198_M8_GNG_G4_mature  (Golgi)

7254. PAS chr4 0198 M8 GLNG Golgi N linked glycosylation II sec Mnn2pB complex
   0.2 GDP-D-mannose + PAS_chr4_0198_M8_GNG_G3 -> 0.2 GDP + PAS_chr4_0198_M8_GNG_G4  (Golgi)

7255. PAS chr4 0198 M8 GLNG Golgi N linked glycosylation II sec Mnn2pC complex
   0.2 GDP-D-mannose + PAS_chr4_0198_M8_GNG_G3 -> 0.2 GDP + PAS_chr4_0198_M8_GNG_G4  (Golgi)

7256. PAS_chr4_0210 folding into m
   PAS_chr4_0210_peptide -> PAS_chr4_0210_folding  (mitochondrion)

7257. PAS_chr4_0210 Misfolding
   PAS_chr4_0210_folding -> PAS_chr4_0210_misfolding  (mitochondrion)

7258. PAS_chr4_0210 Misfolding
   PAS_chr4_0210_misfolding -> PAS_chr4_0210_subunit  (mitochondrion)

7259. PAS_chr4_0213 folding into m
   PAS_chr4_0213_peptide -> PAS_chr4_0213_folding  (mitochondrion)

7260. PAS_chr4_0213 Misfolding
   PAS_chr4_0213_folding -> PAS_chr4_0213_misfolding  (mitochondrion)

7261. PAS_chr4_0213 Misfolding
   PAS_chr4_0213_misfolding -> PAS_chr4_0213_subunit  (mitochondrion)

7262. PAS_chr4_0219 folding into v
   PAS_chr4_0219_peptide -> PAS_chr4_0219_folding  (vacuole)

7263. PAS_chr4_0219 Misfolding
   PAS_chr4_0219_folding -> PAS_chr4_0219_misfolding  (vacuole)

7264. PAS_chr4_0219 Misfolding
   PAS_chr4_0219_misfolding -> PAS_chr4_0219_subunit  (vacuole)

7265. PAS_chr4_0228 folding into m
   PAS_chr4_0228_peptide -> PAS_chr4_0228_folding  (mitochondrion)

7266. PAS_chr4_0228 Misfolding
   PAS_chr4_0228_folding -> PAS_chr4_0228_misfolding  (mitochondrion)

7267. PAS_chr4_0228 Misfolding
   PAS_chr4_0228_misfolding -> PAS_chr4_0228_subunit  (mitochondrion)

7268. PAS_chr4_0229 folding into n
   PAS_chr4_0229_peptide -> PAS_chr4_0229_folding  (nucleus)

7269. PAS_chr4_0229 Misfolding
   PAS_chr4_0229_folding -> PAS_chr4_0229_misfolding  (nucleus)

7270. PAS_chr4_0229 Misfolding
   PAS_chr4_0229_misfolding -> PAS_chr4_0229_subunit  (nucleus)

7271. PAS_chr4_0239 folding into n
   PAS_chr4_0239_peptide -> PAS_chr4_0239_folding  (nucleus)

7272. PAS_chr4_0239 Misfolding
   PAS_chr4_0239_folding -> PAS_chr4_0239_misfolding  (nucleus)

7273. PAS_chr4_0239 Misfolding
   PAS_chr4_0239_misfolding -> PAS_chr4_0239_subunit  (nucleus)

7274. PAS_chr4_0245 folding into m
   PAS_chr4_0245_peptide -> PAS_chr4_0245_folding  (mitochondrion)

7275. PAS_chr4_0245 Misfolding
   PAS_chr4_0245_folding -> PAS_chr4_0245_misfolding  (mitochondrion)

7276. PAS_chr4_0245 Misfolding
   PAS_chr4_0245_misfolding -> PAS_chr4_0245_subunit  (mitochondrion)

7277. PAS_chr4_0248 folding into m
   PAS_chr4_0248_peptide -> PAS_chr4_0248_folding  (mitochondrion)

7278. PAS_chr4_0248 Misfolding
   PAS_chr4_0248_folding -> PAS_chr4_0248_misfolding  (mitochondrion)

7279. PAS_chr4_0248 Misfolding
   PAS_chr4_0248_misfolding -> PAS_chr4_0248_subunit  (mitochondrion)

7280. PAS_chr4_0254_degradation_misfolding_c
   PAS_chr4_0254_misfolding -> PAS_chr4_0254_subunit  (cytoplasm)

7281. r_PAS_chr4_0254_subunit_degradation
   799 H2O + 799 ATP + PAS_chr4_0254_subunit -> 799 H+ + 799 Phosphate + 24 L-Glutamine + 35 L-Glutamate + 799 ADP + 15 L-Methionine + 44 L-Serine + 45 L-Alanine + 34 L-Aspartate + 41 Glycine + 28 L-Asparagine + 21 L-Arginine + 10 L-Tryptophan + 28 L-Phenylalanine + 46 L-Lysine + 22 L-Tyrosine + 26 L-Threonine + 13 L-Cysteine + 54 L-Leucine + 11 L-Histidine + 45 L-Valine + 28 L-Proline + 46 L-Isoleucine  (cytoplasm)

7282. PAS chr4 0254 M8 GLNG Golgi N linked glycosylation I sec Och1p complex
   2 GDP-D-mannose + PAS_chr4_0254_M8 -> 2 GDP + PAS_chr4_0254_M8_GNG_G1  (Golgi)

7283. PAS chr4 0254 M8 GLNG Golgi N linked glycosylation II sec MPOLI complex
   3.6 GDP-D-mannose + PAS_chr4_0254_M8_GNG_G1 -> 3.6 GDP + PAS_chr4_0254_M8_GNG_G2  (Golgi)

7284. PAS chr4 0254 M8 GLNG Golgi N linked glycosylation III sec MPoLII complex
   12 GDP-D-mannose + PAS_chr4_0254_M8_GNG_G2 -> 12 GDP + PAS_chr4_0254_M8_GNG_G3  (Golgi)

7285. PAS chr4 0254 M8 GLNG Golgi N linked glycosylation II sec Mnn2pA complex
   0.4 GDP-D-mannose + PAS_chr4_0254_M8_GNG_G3 -> 0.4 GDP + PAS_chr4_0254_M8_GNG_G4  (Golgi)

7286. PAS_chr4_0254_M8_GNG_G4 Mature
   PAS_chr4_0254_M8_GNG_G4 -> PAS_chr4_0254_M8_GNG_G4_mature  (Golgi)

7287. PAS chr4 0254 M8 GLNG Golgi N linked glycosylation II sec Mnn2pB complex
   0.4 GDP-D-mannose + PAS_chr4_0254_M8_GNG_G3 -> 0.4 GDP + PAS_chr4_0254_M8_GNG_G4  (Golgi)

7288. PAS chr4 0254 M8 GLNG Golgi N linked glycosylation II sec Mnn2pC complex
   0.4 GDP-D-mannose + PAS_chr4_0254_M8_GNG_G3 -> 0.4 GDP + PAS_chr4_0254_M8_GNG_G4  (Golgi)

7289. PAS chr4 0259 ERAD misfold sec Kar2p complex
   12 ATP + 12 H2O + PAS_chr4_0259 -> 12 ADP + 12 Phosphate + 12 H+ + PAS_chr4_0259_misf  (endoplasmic reticulum)

7290. PAS_chr4_0259_ERAD2B
   PAS_chr4_0259_misf -> PAS_chr4_0259_misf_G1  (endoplasmic reticulum)

7291. PAS_chr4_0259_ER no real function3
   PAS_chr4_0259_misf_G1 -> PAS_chr4_0259_misf_G2  (endoplasmic reticulum)

7292. PAS_chr4_0259_ER no real function4
   PAS_chr4_0259_misf_G2 -> PAS_chr4_0259_misf_G3  (endoplasmic reticulum)

7293. PAS chr4 0259 GPImisfoldII
   PAS_chr4_0259_misf_G3 -> PAS_chr4_0259_misf_G4  (endoplasmic reticulum)

7294. PAS chr4 0259 sec Ubc6p Ubc7p Hrd1p Hrd3p Der1p complex
   PAS_chr4_0259_misf_G4 -> PAS_chr4_0259_misf_G5  (endoplasmic reticulum)

7295. PAS_chr4_0259_ERADM2_sec_Ubc6p_Ubc7p_Doa10p_complex
   PAS_chr4_0259_misf_G4 -> PAS_chr4_0259_misf_G5  (endoplasmic reticulum)

7296. PAS_chr4_0259_cycle_accumulation
   PAS_chr4_0259_misf -> PAS_chr4_0259_misf2  (endoplasmic reticulum)

7297. PAS chr4 0259 cycle accumulation sec acc kar2p complex
   120 ATP + 120 H2O + PAS_chr4_0259_misf2 -> 120 ADP + 120 Phosphate + 120 H+ + PAS_chr4_0259_misfolding_acc  (endoplasmic reticulum)

7298. PAS chr4 0259 ERAD sec Dsk2p Rad23p Uba1p complex
   PAS_chr4_0259_misf_G6 -> PAS_chr4_0259_misfolding  (cytoplasm)

7299. PAS_chr4_0259_degradation_misfolding_c
   PAS_chr4_0259_misfolding -> PAS_chr4_0259_subunit  (cytoplasm)

7300. r_PAS_chr4_0259_subunit_degradation
   642 H2O + 642 ATP + PAS_chr4_0259_subunit -> 642 H+ + 642 Phosphate + 18 L-Glutamine + 24 L-Glutamate + 642 ADP + 11 L-Methionine + 37 L-Serine + 36 L-Alanine + 21 L-Aspartate + 30 Glycine + 20 L-Asparagine + 22 L-Arginine + 16 L-Tryptophan + 26 L-Phenylalanine + 33 L-Lysine + 13 L-Tyrosine + 31 L-Threonine + 7 L-Cysteine + 36 L-Leucine + 23 L-Histidine + 36 L-Valine + 19 L-Proline + 36 L-Isoleucine  (cytoplasm)

7301. PAS_chr4_0259_COPII_TransM_ERGL1B_sec_Sec12p_Sar1p_Sec23p_Sec24p_Bet1p_Bos1p_complex Pre budding complex forming for soluble proteins
   H2O + GTP + PAS_chr4_0259 -> Phosphate + H+ + GDP + PAS_chr4_0259_COP_coated  (endoplasmic reticulum)

7302. PAS_chr4_0259_COPII_TransM_ERGL1B_sec_Sec12p_Sar1p_Shl23p_Lst1p_Bet1p_Bos1p_complex Pre budding complex forming for soluble proteins
   H2O + GTP + PAS_chr4_0259 -> Phosphate + H+ + GDP + PAS_chr4_0259_COP_coated  (endoplasmic reticulum)

7303. PAS_chr4_0259 Mature
   PAS_chr4_0259 -> PAS_chr4_0259_mature  (Golgi)

7304. PAS chr4 0264 ERAD misfold sec Kar2p complex
   6 ATP + 6 H2O + PAS_chr4_0264 -> 6 ADP + 6 Phosphate + 6 H+ + PAS_chr4_0264_misf  (endoplasmic reticulum)

7305. PAS_chr4_0264_ERAD2B
   PAS_chr4_0264_misf -> PAS_chr4_0264_misf_G1  (endoplasmic reticulum)

7306. PAS_chr4_0264_ER no real function3
   PAS_chr4_0264_misf_G1 -> PAS_chr4_0264_misf_G2  (endoplasmic reticulum)

7307. PAS_chr4_0264_ER no real function4
   PAS_chr4_0264_misf_G2 -> PAS_chr4_0264_misf_G3  (endoplasmic reticulum)

7308. PAS chr4 0264 GPImisfoldII
   PAS_chr4_0264_misf_G3 -> PAS_chr4_0264_misf_G4  (endoplasmic reticulum)

7309. PAS chr4 0264 sec Ubc6p Ubc7p Hrd1p Hrd3p Der1p complex
   PAS_chr4_0264_misf_G4 -> PAS_chr4_0264_misf_G5  (endoplasmic reticulum)

7310. PAS_chr4_0264_ERADM2_sec_Ubc6p_Ubc7p_Doa10p_complex
   PAS_chr4_0264_misf_G4 -> PAS_chr4_0264_misf_G5  (endoplasmic reticulum)

7311. PAS_chr4_0264_cycle_accumulation
   PAS_chr4_0264_misf -> PAS_chr4_0264_misf2  (endoplasmic reticulum)

7312. PAS chr4 0264 cycle accumulation sec acc kar2p complex
   60 ATP + 60 H2O + PAS_chr4_0264_misf2 -> 60 ADP + 60 Phosphate + 60 H+ + PAS_chr4_0264_misfolding_acc  (endoplasmic reticulum)

7313. PAS chr4 0264 ERAD sec Dsk2p Rad23p Uba1p complex
   PAS_chr4_0264_misf_G6 -> PAS_chr4_0264_misfolding  (cytoplasm)

7314. PAS_chr4_0264_degradation_misfolding_c
   PAS_chr4_0264_misfolding -> PAS_chr4_0264_subunit  (cytoplasm)

7315. r_PAS_chr4_0264_subunit_degradation
   291 H2O + 291 ATP + PAS_chr4_0264_subunit -> 291 H+ + 291 Phosphate + 8 L-Glutamine + 14 L-Glutamate + 291 ADP + 4 L-Methionine + 20 L-Serine + 20 L-Alanine + 2 L-Aspartate + 17 Glycine + 8 L-Asparagine + 8 L-Arginine + 9 L-Tryptophan + 18 L-Phenylalanine + 11 L-Lysine + 7 L-Tyrosine + 8 L-Threonine + 7 L-Cysteine + 27 L-Leucine + 3 L-Histidine + 23 L-Valine + 5 L-Proline + 6 L-Isoleucine  (cytoplasm)

7316. PAS_chr4_0264_COPII_TransM_ERGL1B_sec_Sec12p_Sar1p_Sec23p_Sec24p_Bet1p_Bos1p_complex Pre budding complex forming for soluble proteins
   H2O + GTP + PAS_chr4_0264 -> Phosphate + H+ + GDP + PAS_chr4_0264_COP_coated  (endoplasmic reticulum)

7317. PAS_chr4_0264_COPII_TransM_ERGL1B_sec_Sec12p_Sar1p_Shl23p_Lst1p_Bet1p_Bos1p_complex Pre budding complex forming for soluble proteins
   H2O + GTP + PAS_chr4_0264 -> Phosphate + H+ + GDP + PAS_chr4_0264_COP_coated  (endoplasmic reticulum)

7318. PAS_chr4_0264 Mature
   PAS_chr4_0264 -> PAS_chr4_0264_mature  (Golgi)

7319. PAS_chr4_0269 folding into n
   PAS_chr4_0269_peptide -> PAS_chr4_0269_folding  (nucleus)

7320. PAS_chr4_0269 Misfolding
   PAS_chr4_0269_folding -> PAS_chr4_0269_misfolding  (nucleus)

7321. PAS_chr4_0269 Misfolding
   PAS_chr4_0269_misfolding -> PAS_chr4_0269_subunit  (nucleus)

7322. PAS_chr4_0272 folding into m
   PAS_chr4_0272_peptide -> PAS_chr4_0272_folding  (mitochondrion)

7323. PAS_chr4_0272 Misfolding
   PAS_chr4_0272_folding -> PAS_chr4_0272_misfolding  (mitochondrion)

7324. PAS_chr4_0272 Misfolding
   PAS_chr4_0272_misfolding -> PAS_chr4_0272_subunit  (mitochondrion)

7325. PAS_chr4_0283_degradation_misfolding_c
   PAS_chr4_0283_misfolding -> PAS_chr4_0283_subunit  (cytoplasm)

7326. r_PAS_chr4_0283_subunit_degradation
   222 H2O + 222 ATP + PAS_chr4_0283_subunit -> 222 H+ + 222 Phosphate + 6 L-Glutamine + 10 L-Glutamate + 222 ADP + 5 L-Methionine + 14 L-Serine + 12 L-Alanine + 8 L-Aspartate + 11 Glycine + 10 L-Asparagine + 6 L-Arginine + 4 L-Tryptophan + 9 L-Phenylalanine + 13 L-Lysine + 13 L-Tyrosine + 9 L-Threonine + 14 L-Leucine + 2 L-Histidine + 7 L-Valine + 12 L-Proline + 7 L-Isoleucine  (cytoplasm)

7327. PAS chr4 0283 M8 GLNG Golgi N linked glycosylation I sec Och1p complex
   GDP-D-mannose + PAS_chr4_0283_M8 -> GDP + PAS_chr4_0283_M8_GNG_G1  (Golgi)

7328. PAS chr4 0283 M8 GLNG Golgi N linked glycosylation II sec MPOLI complex
   1.8 GDP-D-mannose + PAS_chr4_0283_M8_GNG_G1 -> 1.8 GDP + PAS_chr4_0283_M8_GNG_G2  (Golgi)

7329. PAS chr4 0283 M8 GLNG Golgi N linked glycosylation III sec MPoLII complex
   6 GDP-D-mannose + PAS_chr4_0283_M8_GNG_G2 -> 6 GDP + PAS_chr4_0283_M8_GNG_G3  (Golgi)

7330. PAS chr4 0283 M8 GLNG Golgi N linked glycosylation II sec Mnn2pA complex
   0.2 GDP-D-mannose + PAS_chr4_0283_M8_GNG_G3 -> 0.2 GDP + PAS_chr4_0283_M8_GNG_G4  (Golgi)

7331. PAS_chr4_0283_M8_GNG_G4 Mature
   PAS_chr4_0283_M8_GNG_G4 -> PAS_chr4_0283_M8_GNG_G4_mature  (Golgi)

7332. PAS chr4 0283 M8 GLNG Golgi N linked glycosylation II sec Mnn2pB complex
   0.2 GDP-D-mannose + PAS_chr4_0283_M8_GNG_G3 -> 0.2 GDP + PAS_chr4_0283_M8_GNG_G4  (Golgi)

7333. PAS chr4 0283 M8 GLNG Golgi N linked glycosylation II sec Mnn2pC complex
   0.2 GDP-D-mannose + PAS_chr4_0283_M8_GNG_G3 -> 0.2 GDP + PAS_chr4_0283_M8_GNG_G4  (Golgi)

7334. PAS_chr4_0284_DSB_PDI_BIP_NEFS_complex Formation of folding complex with Kar2ATP and disulfide bond formation
   2.55 ATP + 2.55 H2O + PAS_chr4_0284 -> 2.55 ADP + 2.55 Phosphate + 2.55 H+ + PAS_chr4_0284_Kar2ATPcplx  (endoplasmic reticulum)

7335. PAS chr4 0284 DSB ERAD sec Dsk2p Rad23p Uba1p complex
   PAS_chr4_0284_DSB_misf_G6 -> PAS_chr4_0284_misfolding  (cytoplasm)

7336. PAS_chr4_0284_degradation_misfolding_c
   PAS_chr4_0284_misfolding -> PAS_chr4_0284_subunit  (cytoplasm)